halo_metacycmodel_80 (Halo-GEM), a genome-scale metabolic model of an organism that the file does not name: subsystems with one or two reactions (part 5 of 6)

1. [LysW]-L-2-aminoadipate 6-phosphate reductase
   C-terminal-L-glutamyl-gamma-L-alpha-aminoadipate 6-phosphate(4-) + NADPH + H+ → C-terminal-L-glutamyl-gamma-L-alpha-aminoadipate semialdehyde(2-) + NADP+ + phosphate  (system)
   Genes: g1903
2. 2-aminoadipatee:2-oxoglutarate aminotransferase;2-aminoadipate-2-oxoglutarate aminotransferase;L-2-aminoadipate aminotransferase;alpha-aminoadipate aminotransferase, EC 2.6.1.39
   2-oxoglutarate + L-2-aminoadipate ⇌ 2-oxoadipate + L-glutamate  (system)
   Genes: g1229 or g1445 or g1449 or g1584 or g2826
Subsystem: L-lysine biosynthesis V

1. limonene hydroxylase
   (4R)-limonene + NADH + oxygen + H+ → (4R)-perillyl alcohol + NAD+ + H2O  (system)
   Genes: g0959 or g1318 or g1382 or g1664 or g1997 or g2172 or g2307 or g3529
   Evidence: PMID 12743755
Subsystem: limonene degradation III (to perillate)

1. 8-amino-7-oxononanoate synthase, EC 2.3.1.47
   L-alanine + H+ + 7-Hydroxy-7-oxoheptanoyl-[acyl-carrier protein] → 8-amino-7-oxononanoate + Acyl carrier protein + CO2  (system)
   Genes: g2566
Subsystem: 8-amino-7-oxononanoate biosynthesis II

1. trans-zeatin riboside monophosphate phosphoribohydrolase
   trans-zeatin riboside monophosphate + H2O → ribose-5-phosphate + trans-zeatin  (system)
   Genes: g2332
   Evidence: PMID 17287810
2. N6-(Delta2-isopentenyl)-adenosine 5'-monophosphate phosphoribohydrolase
   N6-(Delta2-isopentenyl)-adenosine 5'-monophosphate + H2O → ribose-5-phosphate + N6-dimethylallyladenine  (system)
   Genes: g2332
   Evidence: PMID 17287810
Subsystem: trans-zeatin biosynthesis

1. leucyl-tRNAmdashprotein transferase, EC 2.3.2.6
   Charged-LEU-tRNAs + (2S)-2,6-diammoniohexanoyl → L-leucyl-L-lysyl-Protein + LEU-tRNAs + H+  (system)
   Genes: g3085
2. leucyl-tRNAmdashprotein transferase, EC 2.3.2.6
   Charged-LEU-tRNAs + (2S)-5-{[amino(iminio)methyl]amino}-2-ammoniopentanoyl → L-leucyl-L-arginyl-Protein + LEU-tRNAs + H+  (system)
   Genes: g3085
Subsystem: N-end rule pathway I (prokaryotic)

1. tRNA dimethylallyltransferase, EC 2.5.1.75
   dimethylallyl diphosphate + 16S -rRNA adenine → 2-methylthio-N-dimethylallyladenosine37 in tRNA + diphosphate  (system)
   Genes: g0431
Subsystem: cis-zeatin biosynthesis

1. anspartyl-tRNA(Asn) amidotransferase;glutamyl-tRNAGln amidotransferase, EC 6.3.5.6
   ATP + L-glutamine + L-aspartyl-tRNAAsn + H2O → ADP + Charged-ASN-tRNAs + L-glutamate + H+ + phosphate  (system)
   Genes: g0411 or g0412
Subsystem: L-asparagine biosynthesis III (tRNA-dependent)

1. beta-ketoadipyl-CoA thiolase;3-oxoadipyl-CoA thiolase;beta-ketoadipyl CoA thiolase;succinyl-CoA:acetyl-CoA C-succinyltransferase, EC 2.3.1.174
   3-oxoadipyl-CoA + coenzyme A → acetyl-CoA + succinyl-CoA  (system)
   Genes: g1632
Subsystem: 3-oxoadipate degradation

1. hydroxymethylglutathione dehydrogenase;NAD- and glutathione-dependent formaldehyde dehydrogenase;S-hydroxymethyl-glutathione dehydrogenase;S-(hydroxymethyl)glutathione dehydrogenase, EC 1.1.1.284
   NAD(P)+ + S-(hydroxymethyl)glutathione → S-formylglutathione + NADH-P-OR-NOP + H+  (system)
   Genes: g0971
2. S-formylglutathione hydrolase, EC 3.1.2.12
   S-formylglutathione + H2O → formate + glutathione + H+  (system)
   Genes: g0970
Subsystem: formaldehyde oxidation II (glutathione-dependent)

1. NADH:ubiquinone oxidoreductase 1 (external);NADH:ubiquinone oxidoreductase (internal);NADH:ubiquinone oxidoreductase 2 (external), EC 1.6.5.9
   NADH + H+ + UQ → NAD+ + UQH2  (system)
   Genes: g3198
2. ubiquinol:nitrate oxidoreductase, EC 1.7.5.1
   nitrate + UQH2 → nitrite + UQ + H2O  (system)
   Genes: g0148
Subsystem: nitrate reduction VIIIb (dissimilatory)

1. NADH:ubiquinone oxidoreductase 1 (external);NADH:ubiquinone oxidoreductase (internal);NADH:ubiquinone oxidoreductase 2 (external), EC 1.6.5.9
   NADH + H+ + UQ → NAD+ + UQH2  (system)
   Genes: g3198
2. ubiquinol oxidase (H+-transporting)
   oxygen + 2 UQH2 → 2 UQ + 2 H2O  (system)
   Genes: g2895 or g2896 or g2897
Subsystem: NADH to cytochrome bo oxidase electron transfer II

1. NADH:ubiquinone oxidoreductase 1 (external);NADH:ubiquinone oxidoreductase (internal);NADH:ubiquinone oxidoreductase 2 (external), EC 1.6.5.9
   NADH + H+ + UQ → NAD+ + UQH2  (system)
   Genes: g3198
2. cytochrome bd-II terminal oxidase;cytochrome bd-I ubiquinol oxidase
   oxygen + 2 UQH2 → 2 UQ + 2 H2O  (system)
   Genes: g3707 or g3829 or g3830
Subsystem: NADH to cytochrome bd oxidase electron transfer II

1. NADH:ubiquinone oxidoreductase 1 (external);NADH:ubiquinone oxidoreductase (internal);NADH:ubiquinone oxidoreductase 2 (external), EC 1.6.5.9
   NADH + H+ + UQ → NAD+ + UQH2  (system)
   Genes: g3198
2. NAD kinase;NAD(+) kinase, EC 2.7.1.23
   ATP + NAD+ → ADP + NADP+ + H+  (system)
   Genes: g3337
Subsystem: NAD/NADP-NADH/NADPH mitochondrial interconversion (yeast)

1. phosphatidylethanolamine N-methyltransferase, EC 2.1.1.17
   L-1-PHOSPHATIDYL-ETHANOLAMINE + S-Adenosyl-L-methionine → S-adenosyl-L-homocysteine + CPD-405 + H+  (system)
   Genes: g2554
Subsystem: phosphatidylcholine biosynthesis V

1. ubiquinol oxidase (H+-transporting)
   oxygen + 2 UQH2 → 2 UQ + 2 H2O  (system)
   Genes: g2895 or g2896 or g2897
Subsystem: glycerol-3-phosphate to cytochrome bo oxidase electron transfer

1. ubiquinol oxidase (H+-transporting)
   oxygen + 2 UQH2 → 2 UQ + 2 H2O  (system)
   Genes: g2895 or g2896 or g2897
Subsystem: D-lactate to cytochrome bo oxidase electron transfer

1. ubiquinol oxidase (H+-transporting)
   oxygen + 2 UQH2 → 2 UQ + 2 H2O  (system)
   Genes: g2895 or g2896 or g2897
Subsystem: pyruvate to cytochrome bo oxidase electron transfer

1. ubiquinol oxidase (H+-transporting)
   oxygen + 2 UQH2 → 2 UQ + 2 H2O  (system)
   Genes: g2895 or g2896 or g2897
2. NADH:ubiquinone oxidoreductase (H+-transporting);NADH dehydrogenase;NADH-ubiquinone oxidoreductase;proton-translocating NADH-quinone oxidoreductase, EC 7.1.1.2
   NADH + H+ + UQ ⇌ NAD+ + UQH2  (system)
   Genes: g0698 or g1995
Subsystem: NADH to cytochrome bo oxidase electron transfer I

1. ubiquinol oxidase (H+-transporting)
   oxygen + 2 UQH2 → 2 UQ + 2 H2O  (system)
   Genes: g2895 or g2896 or g2897
2. succinate dehydrogenase (ubiquinone);succinate:quinone oxidoreductase;succinate-ubiquinone reductase, EC 1.3.5.1
   succinate + UQ → fumarate + UQH2  (system)
   Genes: g3027 or g3028 or g3029 or g3030
Subsystem: succinate to cytochrome bo oxidase electron transfer

1. 2-pyrone-4,6-dicarboxylate hydrolase, EC 3.1.1.57
   2-pyrone-4,6-dicarboxylate + H2O → (1E)-4-oxobut-1-ene-1,2,4-tricarboxylate + H+  (system)
   Genes: g3212
2. oxaloacetate beta-decarboxylase;oxaloacetate decarboxylase, EC 4.1.1.112
   oxaloacetate + H+ → CO2 + pyruvate  (system)
   Genes: g3429
Subsystem: syringate degradation

1. 2-pyrone-4,6-dicarboxylate hydrolase, EC 3.1.1.57
   2-pyrone-4,6-dicarboxylate + H2O → (1E)-4-oxobut-1-ene-1,2,4-tricarboxylate + H+  (system)
   Genes: g3212
Subsystem: gallate degradation II

1. 2-pyrone-4,6-dicarboxylate hydrolase, EC 3.1.1.57
   2-pyrone-4,6-dicarboxylate + H2O → (1E)-4-oxobut-1-ene-1,2,4-tricarboxylate + H+  (system)
   Genes: g3212
2. oxaloacetate beta-decarboxylase;oxaloacetate decarboxylase, EC 4.1.1.112
   oxaloacetate + H+ → CO2 + pyruvate  (system)
   Genes: g3429
Subsystem: methylgallate degradation

1. 2-pyrone-4,6-dicarboxylate hydrolase, EC 3.1.1.57
   2-pyrone-4,6-dicarboxylate + H2O → (1E)-4-oxobut-1-ene-1,2,4-tricarboxylate + H+  (system)
   Genes: g3212
2. oxaloacetate beta-decarboxylase;oxaloacetate decarboxylase, EC 4.1.1.112
   oxaloacetate + H+ → CO2 + pyruvate  (system)
   Genes: g3429
Subsystem: protocatechuate degradation I (meta-cleavage pathway)

1. leucylD,E-transferase, EC 2.3.2.29
   Charged-LEU-tRNAs + (2S)-2-ammonio-4-carboxylatobutanoyl → LEU-tRNAs + L-leucyl-L-glutamyl-[protein] + H+  (system)
   Genes: g3084
2. leucylD,E-transferase, EC 2.3.2.29
   Charged-LEU-tRNAs + (2S)-2-ammonio-3-carboxylatopropanoyl → LEU-tRNAs + L-leucyl-L-aspartyl-[protein] + H+  (system)
   Genes: g3084
Subsystem: N-end rule pathway II (prokaryotic)

1. 2-oxo-5-methylthiopentanoate aminotransferase
   5-(methylsulfanyl)-2-oxopentanoate + Amino-Acids-20 ⇌ 2-Oxo-carboxylates + L-homomethionine  (system)
   Genes: g2530
Subsystem: L-homomethionine biosynthesis

1. 2-hydroxyparaconate dioxygenase
   2-hydroxyparaconate + oxygen → itatartarate + 2 H+  (system)
   Genes: g2958
Subsystem: 2-hydroxyparaconate and itatartarate biosynthesis

1. 2-dehydropantoate 2-reductase, EC 1.1.1.169
   2-dehydropantoate + NADPH + H+ → (R)-pantoate + NADP+  (system)
   Genes: g0241
Subsystem: phosphopantothenate biosynthesis III (archaebacteria)

1. 2-aminoadipatee:2-oxoglutarate aminotransferase;2-aminoadipate-2-oxoglutarate aminotransferase;L-2-aminoadipate aminotransferase;alpha-aminoadipate aminotransferase, EC 2.6.1.39
   2-oxoglutarate + L-2-aminoadipate ⇌ 2-oxoadipate + L-glutamate  (system)
   Genes: g1229 or g1445 or g1449 or g1584 or g2826
Subsystem: L-lysine biosynthesis IV

1. alpha-aminoadipic semialdehyde dehydrogenase, EC 1.2.1.31
   (S)-2-amino-6-oxohexanoate + NAD(P)+ + H2O → L-2-aminoadipate + NADH-P-OR-NOP + 2 H+  (system)
   Genes: g1600
2. 2-aminoadipatee:2-oxoglutarate aminotransferase;2-aminoadipate-2-oxoglutarate aminotransferase;L-2-aminoadipate aminotransferase;alpha-aminoadipate aminotransferase, EC 2.6.1.39
   2-oxoglutarate + L-2-aminoadipate ⇌ 2-oxoadipate + L-glutamate  (system)
   Genes: g1229 or g1445 or g1449 or g1584 or g2826
Subsystem: L-lysine degradation XI (mammalian)

1. 1-phosphofructokinase, EC 2.7.1.56
   ATP + beta-D-fructofuranose 1-phosphate → ADP + beta-D-fructose 1,6-bisphosphate + H+  (system)
   Genes: g3396
Subsystem: fructose degradation

1. NADH:ubiquinone oxidoreductase (H+-transporting);NADH dehydrogenase;NADH-ubiquinone oxidoreductase;proton-translocating NADH-quinone oxidoreductase, EC 7.1.1.2
   NADH + H+ + UQ ⇌ NAD+ + UQH2  (system)
   Genes: g0698 or g1995
2. succinate dehydrogenase (ubiquinone);succinate:quinone oxidoreductase;succinate-ubiquinone reductase, EC 1.3.5.1
   succinate + UQ → fumarate + UQH2  (system)
   Genes: g3027 or g3028 or g3029 or g3030
Subsystem: aerobic respiration III (alternative oxidase pathway)

1. NADH:ubiquinone oxidoreductase (H+-transporting);NADH dehydrogenase;NADH-ubiquinone oxidoreductase;proton-translocating NADH-quinone oxidoreductase, EC 7.1.1.2
   NADH + H+ + UQ ⇌ NAD+ + UQH2  (system)
   Genes: g0698 or g1995
2. cytochrome bd-II terminal oxidase;cytochrome bd-I ubiquinol oxidase
   oxygen + 2 UQH2 → 2 UQ + 2 H2O  (system)
   Genes: g3707 or g3829 or g3830
Subsystem: NADH to cytochrome bd oxidase electron transfer I

1. glycine oxidase/deaminase, EC 1.4.3.19
   glycine + oxygen + H2O → ammonium + glyoxylate + hydrogen peroxide  (system)
   Genes: g1293
Subsystem: butanol and isobutanol biosynthesis (engineered)

1. hydroxybenzoquinone reductase;2-hydroxy-1,4-benzoquinone reductase, EC 1.6.5.7
   2-hydroxy-1,4-benzoquinone + NADH + 2 H+ → hydroxyquinol + NAD+  (system)
   Genes: g3847
Subsystem: 2,4,5-trichlorophenoxyacetate degradation

1. mycothiol-arsenate ligase, EC 2.8.4.2
   arsenate + mycothiol → mycothiol-arsenate conjugate + H2O  (system)
   Genes: g3276
Subsystem: arsenate detoxification III (mycothiol)

1. pyruvate dehydrogenase
   coenzyme A + NAD+ + pyruvate → acetyl-CoA + CO2 + NADH  (system)
   Genes: g1136 or g1137 or g3033 or g3360
Subsystem: superpathway of glycolysis, pyruvate dehydrogenase, TCA, and glyoxylate bypass

1. pyruvate dehydrogenase
   coenzyme A + NAD+ + pyruvate → acetyl-CoA + CO2 + NADH  (system)
   Genes: g1136 or g1137 or g3033 or g3360
2. succinyl-CoA synthetase (ADP-forming);succinate-CoA ligase;Succinyl-CoA ligase;succinyl-CoA ligase, EC 6.2.1.5
   ATP + coenzyme A + succinate ⇌ ADP + phosphate + succinyl-CoA  (system)
   Genes: g3034 or g3035
Subsystem: pyruvate fermentation to acetate V

1. L-glutamate:NADP+ oxidoreductase (transaminating);glutamate synthase, EC 1.4.1.13
   2-oxoglutarate + L-glutamine + NADPH + H+ → 2 L-glutamate + NADP+  (system)
   Genes: g2685 or g2686 or g2687
Subsystem: L-glutamine degradation II

1. L-glutamate:NADP+ oxidoreductase (transaminating);glutamate synthase, EC 1.4.1.13
   2-oxoglutarate + L-glutamine + NADPH + H+ → 2 L-glutamate + NADP+  (system)
   Genes: g2685 or g2686 or g2687
Subsystem: L-glutamate biosynthesis I

1. NAD-dependent formate dehydrogenase;NAD+-dependent formate dehydrogenase, EC 1.17.1.9
   formate + NAD+ ⇌ CO2 + NADH  (system)
   Genes: g2352 or g2354
Subsystem: oxalate degradation VI

1. NAD-dependent formate dehydrogenase;NAD+-dependent formate dehydrogenase, EC 1.17.1.9
   formate + NAD+ ⇌ CO2 + NADH  (system)
   Genes: g2352 or g2354
Subsystem: oxalate degradation III

1. NAD-dependent formate dehydrogenase;NAD+-dependent formate dehydrogenase, EC 1.17.1.9
   formate + NAD+ ⇌ CO2 + NADH  (system)
   Genes: g2352 or g2354
Subsystem: formate oxidation to CO2

1. ATP synthase;H+-translocating V-ATPase;ATP hydrolase, EC 7.1.2.2
   ATP + H2O ⇌ ADP + H+ + phosphate  (system)
   Genes: g1886 or g1887 or g1888 or g1890 or g2030
Subsystem: ATP biosynthesis

1. cob(II)alamin reductase
   2 CPD-20904 + Reduced-Flavoproteins → 2 CPD-20905 + Oxidized-Flavoproteins + 2 H+  (system)
   Genes: g0051
Subsystem: adenosylcobalamin salvage from cobalamin

1. cob(II)alamin reductase
   2 CPD-20904 + Reduced-Flavoproteins → 2 CPD-20905 + Oxidized-Flavoproteins + 2 H+  (system)
   Genes: g0051
Subsystem: cobalamin salvage (eukaryotic)

1. ethanol dehydrogenase;alcohol dehydrogenase, EC 1.1.5.5
   acetaldehyde + UQH2 → ethanol + UQ  (system)
   Genes: g1556
Subsystem: long chain fatty acid ester synthesis (engineered)

1. icotinate-nucleotide--benzimidazole phosphoribosyltransferase, EC 2.4.2.21
   5-methylbenzimidazole + beta-nicotinate D-ribonucleotide → 5-methylbenzimidazole ribotide phosphate + nicotinate + H+  (system)
   Genes: g3435
   Evidence: PMID 26246619
Subsystem: 5-methylbenzimidazolyl adenosylcobamide biosynthesis from adenosylcobinamide-GDP

1. adenosylcobinamide-GDP 5-methoxybenzimidazole ribotide phosphate transferase, EC 2.7.8.26
   adenosylcobinamide-GDP + 5-methoxybenzimidazole ribotide phosphate → Coalpha-[alpha-(5-methoxybenzimidazolyl)]-Cobeta-adenosylcobamide 5'-phosphate + GMP + H+  (system)
   Genes: g3440
Subsystem: 5-methoxybenzimidazolyl adenosylcobamide biosynthesis from adenosylcobinamide-GDP

1. acyl-CoA oxidase;acyl coA oxidase;fatty acyl-CoA oxidase;fatty-acyl coenzyme A oxidase;acyl-coenzyme A oxidase;branched chain fatty acyl-CoA oxidase, EC 1.3.3.6
   oxygen + Saturated-Fatty-Acyl-CoA → hydrogen peroxide + trans-2,3-dehydroacyl-CoA  (system)
   Genes: g2671
Subsystem: methyl ketone biosynthesis (engineered)

1. acyl-CoA oxidase;acyl coA oxidase;fatty acyl-CoA oxidase;fatty-acyl coenzyme A oxidase;acyl-coenzyme A oxidase;branched chain fatty acyl-CoA oxidase, EC 1.3.3.6
   oxygen + Saturated-Fatty-Acyl-CoA → hydrogen peroxide + trans-2,3-dehydroacyl-CoA  (system)
   Genes: g2671
Subsystem: fatty acid beta-oxidation (peroxisome, yeast)

1. acyl-CoA oxidase;acyl coA oxidase;fatty acyl-CoA oxidase;fatty-acyl coenzyme A oxidase;acyl-coenzyme A oxidase;branched chain fatty acyl-CoA oxidase, EC 1.3.3.6
   oxygen + Saturated-Fatty-Acyl-CoA → hydrogen peroxide + trans-2,3-dehydroacyl-CoA  (system)
   Genes: g2671
Subsystem: fatty acid beta-oxidation VI (peroxisome)

1. acyl-CoA oxidase;acyl coA oxidase;fatty acyl-CoA oxidase;fatty-acyl coenzyme A oxidase;acyl-coenzyme A oxidase;branched chain fatty acyl-CoA oxidase, EC 1.3.3.6
   oxygen + Saturated-Fatty-Acyl-CoA → hydrogen peroxide + trans-2,3-dehydroacyl-CoA  (system)
   Genes: g2671
Subsystem: fatty acid beta-oxidation II (peroxisome)

1. 3-hydroxyanthranilate 3,4-dioxygenase, EC 1.13.11.6
   3-hydroxyanthranilate + oxygen → 2-amino-3-carboxymuconate-6-semialdehyde + H+  (system)
   Genes: g2375
Subsystem: L-tryptophan degradation XII (Geobacillus)

1. putrescine N-hydroxylase
   NADPH + oxygen + putrescine → N-hydroxyputrescine + NADP+ + H2O  (system)
   Genes: g1671
   Evidence: PMID 18630910
Subsystem: alcaligin biosynthesis

1. putrescine N-hydroxylase
   NADPH + oxygen + putrescine → N-hydroxyputrescine + NADP+ + H2O  (system)
   Genes: g1671
   Evidence: PMID 18630910
Subsystem: putrebactin biosynthesis

1. beta-tabtoxin peptidase
   beta-tabtoxin + H2O → tabtoxinine-beta-lactam + L-threonine  (system)
   Genes: g1611
   Evidence: PMID 22994681
Subsystem: tabtoxinine-beta-lactam biosynthesis

1. hydroxycadaverine acyl transferase;hydroxycadaverine succinyl-transferase
   N-hydroxycadaverine + succinyl-CoA → coenzyme A + N-hydroxy-N-succinylcadaverine  (system)
   Genes: g1673
   Evidence: PMID 15600304
2. lysine decarboxylase;L-lysine decarboxylase, EC 4.1.1.18
   L-lysine + H+ → cadaverine + CO2  (system)
   Genes: g1670
Subsystem: desferrioxamine E biosynthesis

1. hydroxycadaverine acyl transferase;hydroxycadaverine succinyl-transferase
   N-hydroxycadaverine + succinyl-CoA → coenzyme A + N-hydroxy-N-succinylcadaverine  (system)
   Genes: g1673
   Evidence: PMID 15600304
2. lysine decarboxylase;L-lysine decarboxylase, EC 4.1.1.18
   L-lysine + H+ → cadaverine + CO2  (system)
   Genes: g1670
Subsystem: desferrioxamine B biosynthesis

1. D-malate dehydrogenase (decarboxylating), EC 1.1.1.83
   (R)-malate + NAD+ → CO2 + NADH + pyruvate  (system)
   Genes: g0731
Subsystem: D-malate degradation

1. malic enzyme (NAD);malate dehydrogenase;malate dehydrogenase, NAD-requiring;NAD+-dependent malate dehydrogenase, EC 1.1.1.38
   (S)-malate + NAD+ → CO2 + NADH + pyruvate  (system)
   Genes: g1298
Subsystem: L-malate degradation II

1. malic enzyme (NAD);malate dehydrogenase;malate dehydrogenase, NAD-requiring;NAD+-dependent malate dehydrogenase, EC 1.1.1.38
   (S)-malate + NAD+ → CO2 + NADH + pyruvate  (system)
   Genes: g1298
Subsystem: L-carnitine degradation III

1. 2-(hydroxymethyl)glutarate dehydrogenase, EC 1.1.1.291
   (S)-2-formylglutarate + NADH + H+ → (S)-2-hydroxymethylglutarate + NAD+  (system)
   Genes: g3025
2. 3-methylitaconate Delta-isomerase, EC 5.3.3.6
   (R)-3-methylitaconate → dimethylmaleate  (system)
   Genes: g3231
Subsystem: nicotinate degradation III

1. 2-methylacetoacetyl-coenzyme A reductase;3-hydroxy-2-methylbutyryl-CoA dehydrogenase, EC 1.1.1.178
   (2S,3S)-3-hydroxy-2-methylbutanoyl-CoA + NAD+ ⇌ 2-methylacetoacetyl-CoA + NADH + H+  (system)
   Genes: g3283
Subsystem: fermentation to 2-methylbutanoate

1. UDP-N-acetyl-alpha-D-glucosamine 6-dehydrogenase;UDP-N-acetylglucosamine 6-dehydrogenase, EC 1.1.1.136
   2 NAD+ + UDP-N-acetyl-alpha-D-glucosamine + H2O → 2 NADH + 3 H+ + UDP-N-acetyl-alpha-D-glucosaminouronate  (system)
   Genes: g0567
Subsystem: UDP-N-acetyl-alpha-D-galactosaminuronate biosynthesis

1. UDP-N-acetyl-alpha-D-glucosamine 6-dehydrogenase;UDP-N-acetylglucosamine 6-dehydrogenase, EC 1.1.1.136
   2 NAD+ + UDP-N-acetyl-alpha-D-glucosamine + H2O → 2 NADH + 3 H+ + UDP-N-acetyl-alpha-D-glucosaminouronate  (system)
   Genes: g0567
Subsystem: UDP-2,3-diacetamido-2,3-dideoxy-alpha-D-mannuronate biosynthesis

1. fumarate reductase, EC 1.3.5.4
   fumarate + MQH2 ⇌ Menaquinones + succinate  (system)
   Genes: g0134 or g0135 or g0136 or g0137
Subsystem: glycerol-3-phosphate to fumarate electron transfer

1. fumarate reductase, EC 1.3.5.4
   fumarate + MQH2 ⇌ Menaquinones + succinate  (system)
   Genes: g0134 or g0135 or g0136 or g0137
Subsystem: hydrogen to fumarate electron transfer

1. fumarate reductase, EC 1.3.5.4
   fumarate + MQH2 ⇌ Menaquinones + succinate  (system)
   Genes: g0134 or g0135 or g0136 or g0137
2. NADH:menaquinone oxidoreductase (H+-transporting)
   Menaquinones + NADH + H+ → MQH2 + NAD+  (system)
   Genes: g0698
Subsystem: NADH to fumarate electron transfer

1. nitrate reductase;menaquinol:nitrate oxidoreductase, EC 1.7.5.1
   MQH2 + nitrate → Menaquinones + nitrite + H2O  (system)
   Genes: g0145 or g0148
Subsystem: nitrate reduction IX (dissimilatory)

1. nitrate reductase;menaquinol:nitrate oxidoreductase, EC 1.7.5.1
   MQH2 + nitrate → Menaquinones + nitrite + H2O  (system)
   Genes: g0145 or g0148
2. NADH:menaquinone oxidoreductase (H+-transporting)
   Menaquinones + NADH + H+ → MQH2 + NAD+  (system)
   Genes: g0698
Subsystem: nitrate reduction VIII (dissimilatory)

1. nitrate reductase;menaquinol:nitrate oxidoreductase, EC 1.7.5.1
   MQH2 + nitrate → Menaquinones + nitrite + H2O  (system)
   Genes: g0145 or g0148
Subsystem: nitrate reduction III (dissimilatory)

1. glycerol-3-phosphate dehydrogenase, EC 1.1.5.3
   ETR-Quinones + sn-glycerol 3-phosphate → glycerone phosphate + ETR-Quinols  (system)
   Genes: g0172
Subsystem: glycerol-3-phosphate shuttle

1. phenylacetate-CoA ligase;phenylacetyl-CoA ligase, EC 6.2.1.30
   ATP + coenzyme A + phenylacetate → AMP + phenylacetyl-CoA + diphosphate  (system)
   Genes: g1633
Subsystem: penicillin G and penicillin V biosynthesis

1. phenylacetate-CoA ligase;phenylacetyl-CoA ligase, EC 6.2.1.30
   ATP + coenzyme A + phenylacetate → AMP + phenylacetyl-CoA + diphosphate  (system)
   Genes: g1633
Subsystem: phenylacetate degradation II (anaerobic)

1. phenylacetate-CoA ligase;phenylacetyl-CoA ligase, EC 6.2.1.30
   ATP + coenzyme A + phenylacetate → AMP + phenylacetyl-CoA + diphosphate  (system)
   Genes: g1633
Subsystem: L-phenylalanine degradation IV (mammalian, via side chain)

1. NADH:menaquinone oxidoreductase (H+-transporting)
   Menaquinones + NADH + H+ → MQH2 + NAD+  (system)
   Genes: g0698
Subsystem: NADH to hydrogen peroxide electron transfer

1. NADH:menaquinone oxidoreductase (H+-transporting)
   Menaquinones + NADH + H+ → MQH2 + NAD+  (system)
   Genes: g0698
Subsystem: NADH to trimethylamine N-oxide electron transfer

1. NADH:menaquinone oxidoreductase (H+-transporting)
   Menaquinones + NADH + H+ → MQH2 + NAD+  (system)
   Genes: g0698
Subsystem: NADH to dimethyl sulfoxide electron transfer

1. nitrate:nitrite antiporter
   →
   Genes: g0157
Subsystem: nitrate reduction I (denitrification)

1. nitrate:nitrite antiporter
   →
   Genes: g0157
Subsystem: nitrate reduction VII (denitrification)

1. cytochrome bd-II terminal oxidase;cytochrome bd-I ubiquinol oxidase
   oxygen + 2 UQH2 → 2 UQ + 2 H2O  (system)
   Genes: g3707 or g3829 or g3830
Subsystem: pyruvate to cytochrome bd oxidase electron transfer

1. cytochrome bd-II terminal oxidase;cytochrome bd-I ubiquinol oxidase
   oxygen + 2 UQH2 → 2 UQ + 2 H2O  (system)
   Genes: g3707 or g3829 or g3830
2. succinate dehydrogenase (ubiquinone);succinate:quinone oxidoreductase;succinate-ubiquinone reductase, EC 1.3.5.1
   succinate + UQ → fumarate + UQH2  (system)
   Genes: g3027 or g3028 or g3029 or g3030
Subsystem: succinate to cytochrome bd oxidase electron transfer

1. 3-fumarylpyruvate hydrolase, EC 3.7.1.20
   3-fumarylpyruvate + H2O → fumarate + H+ + pyruvate  (system)
   Genes: g1252
   Evidence: PMID 2256782
Subsystem: gentisate degradation I

1. 3-fumarylpyruvate hydrolase, EC 3.7.1.20
   3-fumarylpyruvate + H2O → fumarate + H+ + pyruvate  (system)
   Genes: g1252
   Evidence: PMID 2256782
Subsystem: 5-nitroanthranilate degradation

1. tryptophanmdashpyruvate aminotransferase;L-tryptophan:pyruvate aminotransferase, EC 2.6.1.99
   pyruvate + L-tryptophan ⇌ (indol-3-yl)pyruvate + L-alanine  (system)
   Genes: g1277 or g2636
   Evidence: PMID 18394996
Subsystem: indolmycin biosynthesis

1. tryptophanmdashpyruvate aminotransferase;L-tryptophan:pyruvate aminotransferase, EC 2.6.1.99
   pyruvate + L-tryptophan ⇌ (indol-3-yl)pyruvate + L-alanine  (system)
   Genes: g1277 or g2636
   Evidence: PMID 18394996
Subsystem: indole-3-acetate biosynthesis I

1. glucose dehydrogenase;D-glucose dehydrogenase, EC 1.1.5.2
   D-Glucose + UQ → D-glucono-1,5-lactone + UQH2  (system)
   Genes: g2799
Subsystem: glucose degradation (oxidative)

1. glucose dehydrogenase;D-glucose dehydrogenase, EC 1.1.5.2
   D-Glucose + UQ → D-glucono-1,5-lactone + UQH2  (system)
   Genes: g2799
Subsystem: L-ascorbate biosynthesis VI (engineered pathway)

1. teichoic acid transporter
   ATP + H2O → ADP + H+ + phosphate  (system)
   Genes: g0575
2. UDP-N-acetylglucosamine 2-epimerase;UDP-N-acetyl glucosamine 2-epimerase, EC 5.1.3.14
   UDP-N-acetyl-alpha-D-glucosamine ⇌ UDP-N-acetyl-alpha-D-mannosamine  (system)
   Genes: g0561
Subsystem: poly(ribitol phosphate) wall teichoic acid biosynthesis I (B. subtilis)

1. riboflavin kinase, EC 2.7.1.26
   ATP + riboflavin → ADP + FMN + H+  (system)
   Genes: g1339
Subsystem: roseoflavin biosynthesis

1. glucosyl-oleandomycin-exporting ATPase, EC 7.6.2.2
   ATP + H2O → ADP + H+ + phosphate  (system)
   Genes: g0683 or g1484 or g1791 or g3301
Subsystem: oleandomycin activation/inactivation

1. glyphosate oxidase, EC 1.4.3.19
   glyphosate + oxygen + H2O → (aminomethyl)phosphonate + glyoxylate + hydrogen peroxide  (system)
   Genes: g1293
Subsystem: glyphosate degradation II

1. glyphosate oxidoreductase, EC 1.5.3.23
   2 glyphosate + oxygen → 2 (aminomethyl)phosphonate + 2 glyoxylate  (system)
   Genes: g2263
Subsystem: glyphosate degradation I

1. L-proline betaine N-demethylase
   L-proline betaine + NADH-P-OR-NOP + oxygen + H+ → N-methyl-L-proline + formaldehyde + NAD(P)+ + H2O  (system)
   Genes: g2355 or g2356
   Evidence: PMID 22224443
2. N-methy-L-proline N-demethylase;N-methyl-L-proline N-demethylase
   N-methyl-L-proline + oxygen + H2O → formaldehyde + hydrogen peroxide + L-proline  (system)
   Genes: g2345
   Evidence: PMID 22224443
Subsystem: proline betaine degradation

1. D-xylulokinase;xylulose kinase;D-xyulokinase;D-xylulose kinase, EC 2.7.1.17
   ATP + D-xylulose → ADP + H+ + D-xylulose 5-phosphate  (system)
   Genes: g3007
Subsystem: D-xylose degradation I

1. D-xylulokinase;xylulose kinase;D-xyulokinase;D-xylulose kinase, EC 2.7.1.17
   ATP + D-xylulose → ADP + H+ + D-xylulose 5-phosphate  (system)
   Genes: g3007
Subsystem: D-arabitol degradation

1. xanthine phosphoribosyltransferase, EC 2.4.2.22
   5-phospho-alpha-D-ribose 1-diphosphate + xanthine → diphosphate + XMP  (system)
   Genes: g3669
Subsystem: xanthine and xanthosine salvage

1. cyclohex-1-ene-1-carboxyl-CoA hydratase
   cyclohex-1-ene-1-carbonyl-CoA + H2O → 2-hydroxy-cyclohexane-1-carbonyl-CoA  (system)
   Genes: g2509
Subsystem: benzoyl-CoA degradation III (anaerobic)

1. 5-aminovalerate aminotransferase;5-aminovalerate transaminase, EC 2.6.1.48
   2-oxoglutarate + 5-aminopentanoate ⇌ glutarate semialdehyde + L-glutamate  (system)
   Genes: g0505 or g2668
Subsystem: L-lysine degradation III

1. (S)-ureidoglycine aminohydrolase, EC 3.5.3.26
   (S)-ureidoglycine + H2O → ammonium + (S)-ureidoglycolate  (system)
   Genes: g1090
Subsystem: allantoin degradation to ureidoglycolate II (ammonia producing)

1. (S)-ureidoglycine aminohydrolase, EC 3.5.3.26
   (S)-ureidoglycine + H2O → ammonium + (S)-ureidoglycolate  (system)
   Genes: g1090
Subsystem: allantoin degradation to glyoxylate II

1. uroporphyrinogen-III decarboxylase;uroporphyrinogen decarboxylase;uroporphyrinogen III decarboxylase, EC 4.1.1.37
   4 H+ + uroporphyrinogen-III → 4 CO2 + coproporphyrinogen III  (system)
   Genes: g1741
Subsystem: heme b biosynthesis IV (Gram-positive bacteria)

1. ureidoglycolate urea-lyase;ureidoglycolate lyase, EC 4.3.2.3
   (S)-ureidoglycolate → glyoxylate + urea  (system)
   Genes: g1089
Subsystem: allantoin degradation to glyoxylate III

1. ureidoglycolate urea-lyase;ureidoglycolate lyase, EC 4.3.2.3
   (S)-ureidoglycolate → glyoxylate + urea  (system)
   Genes: g1089
Subsystem: allantoin degradation to glyoxylate I

1. urease, EC 3.5.1.5
   2 H+ + urea + H2O ⇌ 2 ammonium + CO2  (system)
   Genes: g1696 or g1697 or g1698
Subsystem: urea degradation II

1. acyl-CoA synthetase;short chain fatty acid CoA ligase;octanoyl-CoA synthetase, EC 6.2.1.3
   ATP + coenzyme A + octanoate → AMP + octanoyl-CoA + diphosphate  (system)
   Genes: g3299
Subsystem: 6-gingerol analog biosynthesis (engineered)

1. acyl-CoA synthetase;short chain fatty acid CoA ligase;octanoyl-CoA synthetase, EC 6.2.1.3
   ATP + coenzyme A + octanoate → AMP + octanoyl-CoA + diphosphate  (system)
   Genes: g3299
Subsystem: octane oxidation

1. uracil phosphoribosyltransferase, EC 2.4.2.9
   5-phospho-alpha-D-ribose 1-diphosphate + uracil → diphosphate + UMP  (system)
   Genes: g3671
Subsystem: pyrimidine nucleobases salvage I

1. UDP-glucose 6-dehydrogenase;UDP-glucose dehydrogenase, EC 1.1.1.22
   UDP-alpha-D-glucose + 2 NAD+ + H2O → 2 NADH + 3 H+ + UDP-alpha-D-glucuronate  (system)
   Genes: g0546 or g3883
Subsystem: teichuronic acid biosynthesis (B. subtilis 168)

1. UDP-glucose 6-dehydrogenase;UDP-glucose dehydrogenase, EC 1.1.1.22
   UDP-alpha-D-glucose + 2 NAD+ + H2O → 2 NADH + 3 H+ + UDP-alpha-D-glucuronate  (system)
   Genes: g0546 or g3883
Subsystem: UDP-alpha-D-glucuronate biosynthesis (from UDP-glucose)

1. UDP-N-acetylglucosamine 2-epimerase;UDP-N-acetyl glucosamine 2-epimerase, EC 5.1.3.14
   UDP-N-acetyl-alpha-D-glucosamine ⇌ UDP-N-acetyl-alpha-D-mannosamine  (system)
   Genes: g0561
2. UDP-N-acetyl-D-mannosamine dehydrogenase, EC 1.1.1.336
   2 NAD+ + UDP-N-acetyl-alpha-D-mannosamine + H2O → 2 NADH + 3 H+ + UDP-N-acetyl-alpha-D-mannosaminuronate  (system)
   Genes: g0560
Subsystem: UDP-N-acetyl-alpha-D-mannosaminouronate biosynthesis

1. UDP-N-acetylglucosamine 2-epimerase;UDP-N-acetyl glucosamine 2-epimerase, EC 5.1.3.14
   UDP-N-acetyl-alpha-D-glucosamine ⇌ UDP-N-acetyl-alpha-D-mannosamine  (system)
   Genes: g0561
Subsystem: poly(3-O-beta-D-glucopyranosyl-N-acetylgalactosamine 1-phosphate) wall teichoic acid biosynthesis

1. UDP-N-acetylglucosamine 2-epimerase;UDP-N-acetyl glucosamine 2-epimerase, EC 5.1.3.14
   UDP-N-acetyl-alpha-D-glucosamine ⇌ UDP-N-acetyl-alpha-D-mannosamine  (system)
   Genes: g0561
Subsystem: poly(ribitol phosphate) wall teichoic acid biosynthesis II (S. aureus)

1. UDP-N-acetylglucosamine 2-epimerase;UDP-N-acetyl glucosamine 2-epimerase, EC 5.1.3.14
   UDP-N-acetyl-alpha-D-glucosamine ⇌ UDP-N-acetyl-alpha-D-mannosamine  (system)
   Genes: g0561
Subsystem: poly(glycerol phosphate) wall teichoic acid biosynthesis

1. 1-hydroxy-2-glutathionyl-2-methyl-3-butene dehydrogenase
   2-(glutathion-S-yl)-2-methylbut-3-en-1-ol + NAD+ → 2-(glutathion-S-yl)-2-methylbut-3-enal + NADH + H+  (system)
   Genes: g2002
2. 2-glutathionyl-2-methyl-1-oxo-3-butene dehydrogenase
   2-(glutathion-S-yl)-2-methylbut-3-enal + NAD+ + H2O → 2-(glutathion-S-yl)-2-methylbut-3-enoate + NADH + 2 H+  (system)
   Genes: g2002
Subsystem: isoprene degradation

1. acireductone dioxygenase [nickel(II)-requiring];1,2-dihydroxy-5-(methylthio)pent-1-en-3-one:oxygen oxidoreductase (formate- and CO-forming), EC 1.13.11.53
   1,2-dihydroxy-5-(methylsulfanyl)pent-1-en-3-one + oxygen → carbon monoxide + 3-(methylsulfanyl)propanoate + formate + H+  (system)
   Genes: g1395
Subsystem: 3-methylthiopropanoate biosynthesis

1. L-tyrosine transaminase;tyrosine aminotransferase;L-tyrosine:2-oxoglutarate aminotransferase, EC 2.6.1.27, 2.6.1.5, 2.6.1.57
   2-oxoglutarate + L-tyrosine ⇌ L-glutamate + 3-(4-hydroxyphenyl)pyruvate  (system)
   Genes: g3648
Subsystem: rosmarinic acid biosynthesis I

1. L-tyrosine transaminase;tyrosine aminotransferase;L-tyrosine:2-oxoglutarate aminotransferase, EC 2.6.1.27, 2.6.1.5, 2.6.1.57
   2-oxoglutarate + L-tyrosine ⇌ L-glutamate + 3-(4-hydroxyphenyl)pyruvate  (system)
   Genes: g3648
Subsystem: L-tyrosine degradation V (Stickland reaction)

1. L-tyrosine transaminase;tyrosine aminotransferase;L-tyrosine:2-oxoglutarate aminotransferase, EC 2.6.1.27, 2.6.1.5, 2.6.1.57
   2-oxoglutarate + L-tyrosine ⇌ L-glutamate + 3-(4-hydroxyphenyl)pyruvate  (system)
   Genes: g3648
Subsystem: 4-hydroxybenzoate biosynthesis I (eukaryotes)

1. L-tyrosine transaminase;tyrosine aminotransferase;L-tyrosine:2-oxoglutarate aminotransferase, EC 2.6.1.27, 2.6.1.5, 2.6.1.57
   2-oxoglutarate + L-tyrosine ⇌ L-glutamate + 3-(4-hydroxyphenyl)pyruvate  (system)
   Genes: g3648
Subsystem: (S)-reticuline biosynthesis I